v4.1.2 (Halion1/dFBA-Y.lipo): Biosynthesis of unsaturated fatty acids
Organism: Yarrowia lipolytica
79 reactions and 17 genes.

- 3-oxooctadecanoyl-CoA + CoA → acetyl-CoA + palmitoyl-CoA in the peroxisome. acetyl-CoA C-acyltransferase (palmitoyl-CoA) (EC 2.3.1.16), encoded by YALI0E18568g. Reaction included due to orthology and bidirectional BLAST with S. cerevisiae gene, added by getModelFromHomology
- oxygen + palmitoyl-CoA → hexadec-2-enoyl-CoA + hydrogen peroxide in the peroxisome. acyl-CoA oxidase (hexadecanoyl-CoA) (EC 1.3.3.6), encoded by YALI0D24750g.
- H2O + palmitoyl-CoA → CoA + H+ + palmitate in the peroxisome. peroxisomal acyl-CoA thioesterase (EC 3.1.2.2), encoded by YALI0F14729g. PMID 10092594. KEGG R01274. Reaction included due to orthology with S. cerevisiae gene, added by getModelFromHomology
- 3-oxohexacosanoyl-CoA + CoA → acetyl-CoA + tetracosanoyl-CoA in the peroxisome. acetyl-CoA C-acyltransferase (tetracosanoyl-CoA) (EC 2.3.1.16), encoded by YALI0E18568g. Reaction included due to orthology and bidirectional BLAST with S. cerevisiae gene, added by getModelFromHomology
- oxygen + tetracosanoyl-CoA → hydrogen peroxide + trans-tetracos-2-enoyl-CoA in the peroxisome. acyl-CoA oxidase (tetracosanoyl-CoA) (EC 1.3.3.6), encoded by YALI0E32835g or YALI0E06567g or YALI0D24750g or YALI0C23859g or YALI0E27654g or YALI0F10857g. PMID 12697341. POX2, POX4, POX5
- 3-oxopalmitoyl-CoA + CoA → acetyl-CoA + myristoyl-CoA in the peroxisome. acetyl-CoA C-acyltransferase (myristoyl-CoA) (EC 2.3.1.16), encoded by YALI0E18568g. KEGG R03991. Reaction included due to orthology and bidirectional BLAST with S. cerevisiae gene, added by getModelFromHomology
- myristoyl-CoA + oxygen → hydrogen peroxide + trans-tetradec-2-enoyl-CoA in the peroxisome. acyl-CoA oxidase (tetradecanoyl-CoA) (EC 1.3.3.6), encoded by YALI0D24750g.
- H2O + myristoyl-CoA → CoA + H+ + myristate in the peroxisome. peroxisomal acyl-CoA thioesterase (EC 3.1.2.2), encoded by YALI0F14729g. PMID 10092594. Reaction included due to orthology with S. cerevisiae gene, added by getModelFromHomology
- 3-oxotetradecanoyl-CoA + CoA → acetyl-CoA + lauroyl-CoA in the peroxisome. acetyl-CoA C-acyltransferase (lauroyl-CoA) (EC 2.3.1.16), encoded by YALI0E18568g. KEGG R03858. Reaction included due to orthology and bidirectional BLAST with S. cerevisiae gene, added by getModelFromHomology
- lauroyl-CoA + oxygen → hydrogen peroxide + trans-dodec-2-enoyl-CoA in the peroxisome. acyl-CoA oxidase (dodecanoyl-CoA) (EC 1.3.3.6), encoded by YALI0D24750g.
- H2O + lauroyl-CoA → CoA + H+ + laurate in the peroxisome. peroxisomal acyl-CoA thioesterase (EC 3.1.2.2), encoded by YALI0F14729g. PMID 10092594. Reaction included due to orthology with S. cerevisiae gene, added by getModelFromHomology
- 3-oxodecanoyl-CoA + CoA → acetyl-CoA + octanoyl-CoA in the peroxisome. acetyl-CoA C-acyltransferase (octanoyl-CoA) (EC 2.3.1.16), encoded by YALI0E18568g. KEGG R03778. Reaction included due to orthology and bidirectional BLAST with S. cerevisiae gene, added by getModelFromHomology
- H2O + octanoyl-CoA → CoA + H+ + octanoate in the peroxisome. peroxisomal acyl-CoA thioesterase (EC 3.1.2.2), encoded by YALI0F14729g. PMID 10092594. Reaction included due to orthology with S. cerevisiae gene, added by getModelFromHomology
- octanoyl-CoA + oxygen → hydrogen peroxide + trans-oct-2-enoyl-CoA in the peroxisome. acyl-CoA oxidase (octanoyl-CoA) (EC 1.3.3.6), encoded by YALI0D24750g or YALI0D27654g or YALI0C23859g. PMID 12697341. POX3, POX4, POX5
- 3-oxolauroyl-CoA + CoA → acetyl-CoA + decanoyl-CoA in the peroxisome. acetyl-CoA C-acyltransferase (decanoyl-CoA) (EC 2.3.1.16), encoded by YALI0E18568g. KEGG R04742. Reaction included due to orthology and bidirectional BLAST with S. cerevisiae gene, added by getModelFromHomology
- decanoyl-CoA + oxygen → hydrogen peroxide + trans-dec-2-enoyl-CoA in the peroxisome. acyl-CoA oxidase (decanoyl-CoA) (EC 1.3.3.6), encoded by YALI0D24750g.
- decanoyl-CoA + H2O → CoA + decanoate + H+ in the peroxisome. peroxisomal acyl-CoA thioesterase (EC 3.1.2.2), encoded by YALI0F14729g. PMID 10092594. Reaction included due to orthology with S. cerevisiae gene, added by getModelFromHomology
- hexacosanoyl-CoA + oxygen → hydrogen peroxide + trans-hexacos-2-enoyl-CoA in the peroxisome. acyl-CoA oxidase (hexacosanoyl-CoA) (EC 1.3.3.6), encoded by YALI0D24750g.
- H+ + NADPH + acetoacetyl-ACP → NADP(+) + 3-hydroxybutanoyl-ACP in the mitochondrion. 3-oxoacyl-ACP reductase (3-hydroxybutanoyl-ACP) (EC 1.1.1.100), encoded by YALI0C19965g or YALI0D05929g or YALI0F29975g. PMID 9388293. Reaction included due to orthology with S. cerevisiae gene, added by getModelFromHomology
- H+ + NADPH + 3-oxo-hexanoyl-ACP → NADP(+) + 3-hydroxyhexanoyl-ACP in the mitochondrion. 3-oxoacyl-ACP reductase (3-hydroxyhexanoyl-ACP) (EC 1.1.1.100), encoded by YALI0C19965g or YALI0D05929g or YALI0F29975g. PMID 9388293. Reaction included due to orthology with S. cerevisiae gene, added by getModelFromHomology
- H+ + NADPH + 3-oxo-octanoyl-ACP → NADP(+) + 3-hydroxyoctanoyl-ACP in the mitochondrion. 3-oxoacyl-ACP reductase (3-hydroxyoctanoyl-ACP) (EC 1.1.1.100), encoded by YALI0C19965g or YALI0D05929g or YALI0F29975g. PMID 9388293. Reaction included due to orthology with S. cerevisiae gene, added by getModelFromHomology
- lauroyl-CoA + malonyl-CoA + H+ → CO2 + CoA + 3-oxotetradecanoyl-CoA in the endoplasmic reticulum membrane. elongase I (3-oxotetradecanoyl-CoA) (EC 2.3.1.199), encoded by YALI0B20196g. PMID 22345606. Reaction included due to bidirectional BLAST with S. cerevisiae gene, added by getModelFromHomology
- H+ + 3-oxotetradecanoyl-CoA + NADPH → NADP(+) + (S)-3-hydroxytetradecanoyl-CoA in the endoplasmic reticulum membrane. B-ketoacyl-CoA reductase ((S)-3-hydroxytetradecanoyl-CoA) (EC 1.1.1.330), encoded by YALI0A06787g. PMID 22345606. Reaction included due to orthology and bidirectional BLAST with S. cerevisiae gene, added by getModelFromHomology
- (S)-3-hydroxytetradecanoyl-CoA ⇌ H2O + trans-tetradec-2-enoyl-CoA in the endoplasmic reticulum membrane. B-hydroxyacyl-CoA dehydratase (trans-tetradec-2-enoyl-CoA) (EC 4.2.1.134), encoded by YALI0F11935g. PMID 22345606. Reaction included due to orthology with S. cerevisiae gene, added by getModelFromHomology
- H+ + NADPH + trans-tetradec-2-enoyl-CoA → myristoyl-CoA + NADP(+) in the endoplasmic reticulum membrane. trans-2-enoyl-CoA reductase (n-C14:0CoA) (EC 1.3.1.93), encoded by YALI0A04983g. PMID 22345606. Reaction included due to orthology with S. cerevisiae gene, added by getModelFromHomology
- malonyl-CoA + H+ + myristoyl-CoA → CO2 + CoA + 3-oxopalmitoyl-CoA in the endoplasmic reticulum membrane. elongase I (3-oxopalmitoyl-CoA) (EC 2.3.1.199), encoded by YALI0B20196g. PMID 22345606. Reaction included due to bidirectional BLAST with S. cerevisiae gene, added by getModelFromHomology
- H+ + 3-oxopalmitoyl-CoA + NADPH → NADP(+) + (S)-3-hydroxypalmitoyl-CoA in the endoplasmic reticulum membrane. B-ketoacyl-CoA reductase ((S)-3-hydroxypalmitoyl-CoA) (EC 1.1.1.330), encoded by YALI0A06787g. PMID 22345606. Reaction included due to orthology and bidirectional BLAST with S. cerevisiae gene, added by getModelFromHomology
- (S)-3-hydroxypalmitoyl-CoA ⇌ H2O + trans-hexadec-2-enoyl-CoA in the endoplasmic reticulum membrane. B-hydroxyacyl-CoA dehydratase (trans-hexadec-2-enoyl-CoA) (EC 4.2.1.134), encoded by YALI0F11935g. PMID 22345606. Reaction included due to orthology with S. cerevisiae gene, added by getModelFromHomology
- H+ + NADPH + trans-hexadec-2-enoyl-CoA → palmitoyl-CoA + NADP(+) in the endoplasmic reticulum membrane. trans-2-enoyl-CoA reductase (n-C16:0CoA) (EC 1.3.1.93), encoded by YALI0A04983g. PMID 22345606. Reaction included due to orthology with S. cerevisiae gene, added by getModelFromHomology
- malonyl-CoA + H+ + palmitoyl-CoA → CO2 + CoA + 3-oxooctadecanoyl-CoA in the endoplasmic reticulum membrane. elongase II (3-oxooctadecanoyl-CoA) (EC 2.3.1.199), encoded by YALI0B20196g. PMID 22345606. Reaction included due to bidirectional BLAST with S. cerevisiae gene, added by getModelFromHomology
- H+ + 3-oxooctadecanoyl-CoA + NADPH → NADP(+) + 3-hydroxyoctadecanoyl-CoA in the endoplasmic reticulum membrane. B-ketoacyl-CoA reductase (3-hydroxyoctadecanoyl-CoA) (EC 1.1.1.330), encoded by YALI0A06787g. PMID 22345606. Reaction included due to orthology and bidirectional BLAST with S. cerevisiae gene, added by getModelFromHomology
- 3-hydroxyoctadecanoyl-CoA ⇌ H2O + trans-octadec-2-enoyl-CoA in the endoplasmic reticulum membrane. B-hydroxyacyl-CoA dehydratase (trans-octadec-2-enoyl-CoA) (EC 4.2.1.134), encoded by YALI0F11935g. PMID 22345606. Reaction included due to orthology with S. cerevisiae gene, added by getModelFromHomology
- H+ + NADPH + trans-octadec-2-enoyl-CoA → stearoyl-CoA + NADP(+) in the endoplasmic reticulum membrane. trans-2-enoyl-CoA reductase (n-C18:0CoA) (EC 1.3.1.93), encoded by YALI0A04983g. PMID 22345606. Reaction included due to orthology with S. cerevisiae gene, added by getModelFromHomology
- malonyl-CoA + H+ + stearoyl-CoA → CO2 + CoA + 3-oxoicosanoyl-CoA in the endoplasmic reticulum membrane. elongase II or III (3-oxoicosanoyl-CoA) (EC 2.3.1.199), encoded by YALI0B20196g. PMID 22345606. Reaction included due to orthology and bidirectional BLAST with S. cerevisiae gene, added by getModelFromHomology
- H+ + 3-oxoicosanoyl-CoA + NADPH → NADP(+) + 3-hydroxyicosanoyl-CoA in the endoplasmic reticulum membrane. B-ketoacyl-CoA reductase (3-hydroxyicosanoyl-CoA) (EC 1.1.1.330), encoded by YALI0A06787g. PMID 22345606. Reaction included due to orthology and bidirectional BLAST with S. cerevisiae gene, added by getModelFromHomology
- 3-hydroxyicosanoyl-CoA ⇌ H2O + trans-icos-2-enoyl-CoA in the endoplasmic reticulum membrane. B-hydroxyacyl-CoA dehydratase (trans-icos-2-enoyl-CoA) (EC 4.2.1.134), encoded by YALI0F11935g. PMID 22345606. Reaction included due to orthology with S. cerevisiae gene, added by getModelFromHomology
- H+ + NADPH + trans-icos-2-enoyl-CoA → icosanoyl-CoA + NADP(+) in the endoplasmic reticulum membrane. trans-2-enoyl-CoA reductase (n-C20:0CoA) (EC 1.3.1.93), encoded by YALI0A04983g. PMID 22345606. Reaction included due to orthology with S. cerevisiae gene, added by getModelFromHomology
- malonyl-CoA + H+ + icosanoyl-CoA → CO2 + CoA + 3-oxodocosanoyl-CoA in the endoplasmic reticulum membrane. elongase II or III (3-oxodocosanoyl-CoA) (EC 2.3.1.199), encoded by YALI0B20196g. PMID 22345606. Reaction included due to orthology and bidirectional BLAST with S. cerevisiae gene, added by getModelFromHomology
- H+ + 3-oxodocosanoyl-CoA + NADPH → NADP(+) + 3-hydroxydocosanoyl-CoA in the endoplasmic reticulum membrane. B-ketoacyl-CoA reductase (3-hydroxydocosanoyl-CoA) (EC 1.1.1.330), encoded by YALI0A06787g. PMID 22345606. Reaction included due to orthology and bidirectional BLAST with S. cerevisiae gene, added by getModelFromHomology
- 3-hydroxydocosanoyl-CoA ⇌ H2O + trans-docos-2-enoyl-CoA in the endoplasmic reticulum membrane. B-hydroxyacyl-CoA dehydratase (trans-docos-2-enoyl-CoA) (EC 4.2.1.134), encoded by YALI0F11935g. PMID 22345606. Reaction included due to orthology with S. cerevisiae gene, added by getModelFromHomology
- H+ + NADPH + trans-docos-2-enoyl-CoA → docosanoyl-CoA + NADP(+) in the endoplasmic reticulum membrane. trans-2-enoyl-CoA reductase (n-C22:0CoA) (EC 1.3.1.93), encoded by YALI0A04983g. PMID 22345606. Reaction included due to orthology with S. cerevisiae gene, added by getModelFromHomology
- malonyl-CoA + H+ + docosanoyl-CoA → CO2 + CoA + 3-oxotetracosanoyl-CoA in the endoplasmic reticulum membrane. elongase II or III (3-oxotetracosanoyl-CoA) (EC 2.3.1.199), encoded by YALI0B20196g. PMID 22345606. Reaction included due to orthology and bidirectional BLAST with S. cerevisiae gene, added by getModelFromHomology
- H+ + 3-oxotetracosanoyl-CoA + NADPH → NADP(+) + 3-hydroxytetracosanoyl-CoA in the endoplasmic reticulum membrane. B-ketoacyl-CoA reductase (3-hydroxytetracosanoyl-CoA) (EC 1.1.1.330), encoded by YALI0A06787g. PMID 22345606. Reaction included due to orthology and bidirectional BLAST with S. cerevisiae gene, added by getModelFromHomology
- 3-hydroxytetracosanoyl-CoA ⇌ H2O + trans-tetracos-2-enoyl-CoA in the endoplasmic reticulum membrane. B-hydroxyacyl-CoA dehydratase (trans-tetracos-2-enoyl-CoA) (EC 4.2.1.134), encoded by YALI0F11935g. PMID 22345606. Reaction included due to orthology with S. cerevisiae gene, added by getModelFromHomology
- H+ + NADPH + trans-tetracos-2-enoyl-CoA → tetracosanoyl-CoA + NADP(+) in the endoplasmic reticulum membrane. trans-2-enoyl-CoA reductase (n-C24:0CoA) (EC 1.3.1.93), encoded by YALI0A04983g. PMID 22345606. Reaction included due to orthology with S. cerevisiae gene, added by getModelFromHomology
- malonyl-CoA + H+ + tetracosanoyl-CoA → CO2 + CoA + 3-oxohexacosanoyl-CoA in the endoplasmic reticulum membrane. elongase III (3-oxohexacosanoyl-CoA) (EC 2.3.1.199), encoded by YALI0B20196g. PMID 22345606. Reaction included due to orthology and bidirectional BLAST with S. cerevisiae gene, added by getModelFromHomology
- H+ + 3-oxohexacosanoyl-CoA + NADPH → NADP(+) + (S)-3-hydroxyhexacosanoyl-CoA in the endoplasmic reticulum membrane. B-ketoacyl-CoA reductase ((S)-3-hydroxyhexacosanoyl-CoA) (EC 1.1.1.330), encoded by YALI0A06787g. PMID 22345606. Reaction included due to orthology and bidirectional BLAST with S. cerevisiae gene, added by getModelFromHomology
- (S)-3-hydroxyhexacosanoyl-CoA ⇌ H2O + trans-hexacos-2-enoyl-CoA in the endoplasmic reticulum membrane. B-hydroxyacyl-CoA dehydratase (trans-hexacos-2-enoyl-CoA) (EC 4.2.1.134), encoded by YALI0F11935g. PMID 22345606. Reaction included due to orthology with S. cerevisiae gene, added by getModelFromHomology
- H+ + NADPH + trans-hexacos-2-enoyl-CoA → NADP(+) + hexacosanoyl-CoA in the endoplasmic reticulum membrane. trans-2-enoyl-CoA reductase (n-C26:0CoA) (EC 1.3.1.93), encoded by YALI0A04983g. PMID 22345606. Reaction included due to orthology with S. cerevisiae gene, added by getModelFromHomology
- H+ + stearoyl-CoA + oxygen + NADH → 2 H2O + NAD + oleoyl-CoA in the endoplasmic reticulum membrane. stearoyl-CoA desaturase (n-C18:0CoA - n-C18:1CoA), ER membrane (EC 1.14.19.1), encoded by YALI0C05951g. PMID 22345606. Reaction included due to orthology and bidirectional BLAST with S. cerevisiae gene, added by getModelFromHomology
- H+ + palmitoyl-CoA + oxygen + NADH → 2 H2O + palmitoleoyl-CoA + NAD in the endoplasmic reticulum membrane. palmitoyl-CoA desaturase (n-C16:0CoA - n-C16:1CoA), ER membrane (EC 1.14.19.1), encoded by YALI0C05951g. PMID 22345606. Reaction included due to orthology and bidirectional BLAST with S. cerevisiae gene, added by getModelFromHomology
- H2O + palmitoleoyl-CoA → CoA + H+ + palmitoleate in the peroxisome. peroxisomal acyl-CoA thioesterase (16:1) (EC 3.1.2.2), encoded by YALI0F14729g. PMID 16490786. Reaction included due to orthology with S. cerevisiae gene, added by getModelFromHomology
- H2O + oleoyl-CoA → CoA + H+ + oleate in the peroxisome. peroxisomal acyl-CoA thioesterase (18:1) (EC 3.1.2.2), encoded by YALI0F14729g. PMID 16490786. Reaction included due to orthology with S. cerevisiae gene, added by getModelFromHomology
- oxygen + palmitoleoyl-CoA → hydrogen peroxide + trans-2,cis-9-hexadecadienoyl-CoA in the peroxisome. acyl-CoA oxidase (palmitoleoyl-CoA) (EC 1.3.3.6), encoded by YALI0E32835g or YALI0E06567g or YALI0D24750g or YALI0C23859g or YALI0E27654g or YALI0F10857g. PMID 12697341. POX2, POX4, POX5
- oleoyl-CoA + oxygen → hydrogen peroxide + trans-2,cis-9-octadecadienoyl-CoA in the peroxisome. acyl-CoA oxidase (oleoyl-CoA) (EC 1.3.3.6), encoded by YALI0E32835g or YALI0E06567g or YALI0D24750g or YALI0C23859g or YALI0E27654g or YALI0F10857g. PMID 12697341. POX2, POX4, POX5
- CoA + acetoacetyl-CoA → 2 acetyl-CoA in the peroxisome. acetyl-CoA C-acyltransferase (acetyl-CoA) (EC 2.3.1.16), encoded by YALI0E18568g. PMID 12697341. Reaction included due to orthology and bidirectional BLAST with S. cerevisiae gene, added by getModelFromHomology
- CoA + 3-oxohexanoyl-CoA → acetyl-CoA + butanoyl-CoA in the peroxisome. acetyl-CoA C-acyltransferase (butanoyl-CoA) (EC 2.3.1.16), encoded by YALI0E18568g. PMID 12697341. Reaction included due to orthology and bidirectional BLAST with S. cerevisiae gene, added by getModelFromHomology
- H2O + butanoyl-CoA → CoA + H+ + butyrate in the peroxisome. peroxisomal acyl-CoA thioesterase (4:0) (EC 3.1.2.2), encoded by YALI0F14729g. PMID 16490786. Reaction included due to orthology with S. cerevisiae gene, added by getModelFromHomology
- oxygen + butanoyl-CoA → hydrogen peroxide + trans-but-2-enoyl-CoA in the peroxisome. acyl-CoA oxidase (butanoyl-CoA) (EC 1.3.3.6), encoded by YALI0D24750g or YALI0D27654g or YALI0C23859g. PMID 12697341. POX3, POX4, POX5
- CoA + 3-oxooctanoyl-CoA → acetyl-CoA + hexanoyl-CoA in the peroxisome. acetyl-CoA C-acyltransferase (hexanoyl-CoA) (EC 2.3.1.16), encoded by YALI0E18568g. PMID 12697341. Reaction included due to orthology and bidirectional BLAST with S. cerevisiae gene, added by getModelFromHomology
- H2O + hexanoyl-CoA → CoA + H+ + hexanoate in the peroxisome. peroxisomal acyl-CoA thioesterase (6:0) (EC 3.1.2.2), encoded by YALI0F14729g. PMID 16490786. Reaction included due to orthology with S. cerevisiae gene, added by getModelFromHomology
- oxygen + hexanoyl-CoA → hydrogen peroxide + trans-hex-2-enoyl-CoA in the peroxisome. acyl-CoA oxidase (hexanoyl-CoA) (EC 1.3.3.6), encoded by YALI0D24750g or YALI0D27654g or YALI0C23859g. PMID 12697341. POX3, POX4, POX5
- CoA + 3-oxoicosanoyl-CoA → acetyl-CoA + stearoyl-CoA in the peroxisome. acetyl-CoA C-acyltransferase (stearoyl-CoA) (EC 2.3.1.16), encoded by YALI0E18568g. PMID 12697341. Reaction included due to orthology and bidirectional BLAST with S. cerevisiae gene, added by getModelFromHomology
- oxygen + stearoyl-CoA → hydrogen peroxide + trans-octadec-2-enoyl-CoA in the peroxisome. acyl-CoA oxidase (octadecanoyl-CoA) (EC 1.3.3.6), encoded by YALI0D24750g.
- H2O + stearoyl-CoA → CoA + H+ + stearate in the peroxisome. peroxisomal acyl-CoA thioesterase (EC 3.1.2.2), encoded by YALI0F14729g. PMID 10092594. KEGG R08174. Reaction included due to orthology with S. cerevisiae gene, added by getModelFromHomology
- CoA + 3-oxodocosanoyl-CoA → acetyl-CoA + icosanoyl-CoA in the peroxisome. acetyl-CoA C-acyltransferase (icosanoyl-CoA) (EC 2.3.1.16), encoded by YALI0E18568g. PMID 12697341. Reaction included due to orthology and bidirectional BLAST with S. cerevisiae gene, added by getModelFromHomology
- oxygen + icosanoyl-CoA → hydrogen peroxide + trans-icos-2-enoyl-CoA in the peroxisome. acyl-CoA oxidase (icosanoyl-CoA) (EC 1.3.3.6), encoded by YALI0E32835g or YALI0E06567g or YALI0D24750g or YALI0C23859g or YALI0E27654g or YALI0F10857g. PMID 12697341. POX2, POX4, POX5
- CoA + 3-oxotetracosanoyl-CoA → acetyl-CoA + docosanoyl-CoA in the peroxisome. acetyl-CoA C-acyltransferase (docosanoyl-CoA) (EC 2.3.1.16), encoded by YALI0E18568g. PMID 12697341. Reaction included due to orthology and bidirectional BLAST with S. cerevisiae gene, added by getModelFromHomology
- oxygen + docosanoyl-CoA → hydrogen peroxide + trans-docos-2-enoyl-CoA in the peroxisome. acyl-CoA oxidase (docosanoyl-CoA) (EC 1.3.3.6), encoded by YALI0E32835g or YALI0E06567g or YALI0D24750g or YALI0C23859g or YALI0E27654g or YALI0F10857g. PMID 12697341. POX2, POX4, POX5
- CoA + 3-oxo-cis-hexadec-9-enoyl-CoA → acetyl-CoA + cis-tetradec-7-enoyl-CoA in the peroxisome. acetyl-CoA C-acyltransferase (cis-tetradec-7-enoyl-CoA) (EC 2.3.1.16), encoded by YALI0E18568g. PMID 12697341. Reaction included due to orthology and bidirectional BLAST with S. cerevisiae gene, added by getModelFromHomology
- oxygen + cis-tetradec-7-enoyl-CoA → hydrogen peroxide + trans-2,cis-7-tetradecadienoyl-CoA in the peroxisome. acyl-CoA oxidase (cis-tetradec-7-enoyl-CoA) (EC 1.3.3.6), encoded by YALI0E32835g or YALI0E06567g or YALI0D24750g or YALI0C23859g or YALI0E27654g or YALI0F10857g. PMID 12697341. POX2, POX4, POX5
- CoA + 3-oxo-cis-tetradec-7-enoyl-CoA → acetyl-CoA + cis-dodec-5-enoyl-CoA in the peroxisome. acetyl-CoA C-acyltransferase (cis-dodec-5-enoyl-CoA) (EC 2.3.1.16), encoded by YALI0E18568g. PMID 12697341. Reaction included due to orthology and bidirectional BLAST with S. cerevisiae gene, added by getModelFromHomology
- oxygen + cis-dodec-5-enoyl-CoA → hydrogen peroxide + trans-2,cis-5-dodecadienoyl-CoA in the peroxisome. acyl-CoA oxidase (cis-dodec-5-enoyl-CoA) (EC 1.3.3.6), encoded by YALI0E32835g or YALI0E06567g or YALI0D24750g or YALI0C23859g or YALI0E27654g or YALI0F10857g. PMID 12697341. POX2, POX4, POX5
- CoA + 3-oxo-cis-dodec-5-enoyl-CoA → acetyl-CoA + cis-dec-3-enoyl-CoA in the peroxisome. acetyl-CoA C-acyltransferase (cis-dec-3-enoyl-CoA) (EC 2.3.1.16), encoded by YALI0E18568g. PMID 12697341. Reaction included due to orthology and bidirectional BLAST with S. cerevisiae gene, added by getModelFromHomology
- CoA + 3-oxo-cis-octadec-9-enoyl-CoA → acetyl-CoA + cis-hexadec-7-enoyl-CoA in the peroxisome. acetyl-CoA C-acyltransferase (cis-hexadec-7-enoyl-CoA) (EC 2.3.1.16), encoded by YALI0E18568g. PMID 12697341. Reaction included due to orthology and bidirectional BLAST with S. cerevisiae gene, added by getModelFromHomology
- oxygen + cis-hexadec-7-enoyl-CoA → hydrogen peroxide + trans-2,cis-7-hexadecadienoyl-CoA in the peroxisome. acyl-CoA oxidase (cis-hexadec-7-enoyl-CoA) (EC 1.3.3.6), encoded by YALI0E32835g or YALI0E06567g or YALI0D24750g or YALI0C23859g or YALI0E27654g or YALI0F10857g. PMID 12697341. POX2, POX4, POX5
- CoA + 3-oxo-cis-hexadec-7-enoyl-CoA → acetyl-CoA + cis-tetradec-5-enoyl-CoA in the peroxisome. acetyl-CoA C-acyltransferase (cis-tetradec-5-enoyl-CoA) (EC 2.3.1.16), encoded by YALI0E18568g. PMID 12697341. Reaction included due to orthology and bidirectional BLAST with S. cerevisiae gene, added by getModelFromHomology
- oxygen + cis-tetradec-5-enoyl-CoA → hydrogen peroxide + trans-2,cis-5-tetradecadienoyl-CoA in the peroxisome. acyl-CoA oxidase (cis-tetradec-5-enoyl-CoA) (EC 1.3.3.6), encoded by YALI0E32835g or YALI0E06567g or YALI0D24750g or YALI0C23859g or YALI0E27654g or YALI0F10857g. PMID 12697341. POX2, POX4, POX5
- CoA + 3-oxo-cis-tetradec-5-enoyl-CoA → acetyl-CoA + cis-dodec-3-enoyl-CoA in the peroxisome. acetyl-CoA C-acyltransferase (cis-dodec-3-enoyl-CoA) (EC 2.3.1.16), encoded by YALI0E18568g. PMID 12697341. Reaction included due to orthology and bidirectional BLAST with S. cerevisiae gene, added by getModelFromHomology

Genes: YALI0E18568g, YALI0D24750g, YALI0F14729g, YALI0C19965g, YALI0D05929g, YALI0F29975g, YALI0B20196g, YALI0A06787g, YALI0F11935g, YALI0A04983g, YALI0C05951g, YALI0D27654g, YALI0C23859g, YALI0E32835g, YALI0E06567g, YALI0E27654g, YALI0F10857g